One subsystem of Generated by homology with MetaCyc database (JunGeng/Microbiota-D3), a genome-scale metabolic model of an organism or community that the file does not name: 3 reactions and 1 gene.

1. HMP kinase;4-amino-2-methyl-5-hydroxymethylpyrimidine kinase;hydroxymethylpyrimidine (HMP) kinase, EC 2.7.1.49
   ATP + 4-amino-2-methyl-5-pyrimidinemethanol → ADP + 4-amino-2-methyl-5-(phosphooxymethyl)pyrimidine + H+  (system)
   Genes: WP_012740640.1

2. 4-amino-2-methyl-5-phosphomethylpyrimidine kinase;HMP-P kinase;4-amino-2-methyl-5-hydroxymethylpyrimidine phosphate kinase;hydroxymethylpyrimidine phosphate (HMP-P) kinase, EC 2.7.4.7
   4-amino-2-methyl-5-(phosphooxymethyl)pyrimidine + ATP → ADP + 4-amino-2-methyl-5-(diphosphooxymethyl)pyrimidine  (system)
   Genes: WP_012740640.1

3. TMP diphosphorylase;thiamine-phosphate diphosphorylase;thiamine monophosphate pyrophosphorylase;thiamine phosphate synthase, EC 2.5.1.3
   4-amino-2-methyl-5-(diphosphooxymethyl)pyrimidine + H+ + 4-methyl-5-(2-phosphooxyethyl)thiazole → diphosphate + thiamine phosphate  (system)
   Genes: WP_012740640.1

Subsystem: thiamine formation from pyrithiamine and oxythiamine (yeast)